Histidine metabolism in Colwellia psychrerythraea 34H
Subsystem of KBase model GCF_000012325.1, a genome-scale metabolic model of Colwellia psychrerythraea 34H. It holds 16 reactions and 22 genes.
The model file names no subsystems; reactions are grouped by the subsystem or pathway that their identifiers have in BiGG, VMH, KEGG or MetaCyc, so a group may be only a fragment of its pathway.

1. 5-Amino-2-oxopentanoate:2-oxoglutarate aminotransferase (rxn02320_c0), EC 2.6.1.9
   2-Oxoglutarate + L-histidinol-phosphate <-> L-Glutamate + imidazole acetol-phosphate  (cytosol)
   Genes: CPS_RS17400
   KEGG R03243

2. N-Formyl-L-glutamate amidohydrolase (rxn00375_c0), EC 3.5.1.68
   H2O + N-Formyl-L-glutamate <-> L-Glutamate + Formate  (cytosol)
   Genes: CPS_RS19485
   KEGG R00525

3. 1-(5-phospho-D-ribosyl)-ATP:diphosphate phospho-alpha-D-ribosyl-transferase (rxn00789_c0), EC 2.4.2.17
   ATP + PRPP -> PPi + H+ + Phosphoribosyl-ATP  (cytosol)
   Genes: CPS_RS17390
   KEGG R01071

4. Phosphoribosyl-ATP pyrophosphohydrolase (rxn02834_c0), EC 3.6.1.31
   H2O + Phosphoribosyl-ATP -> PPi + 2 H+ + Phosphoribosyl-AMP  (cytosol)
   Genes: CPS_RS17425
   KEGG R04035

5. 1-(5-phospho-D-ribosyl)-AMP 1,6-hydrolase (rxn02835_c0), EC 3.5.4.19
   H2O + Phosphoribosyl-AMP <-> phosphoribosylformiminoaicar-phosphate  (cytosol)
   Genes: CPS_RS17425
   KEGG R04037

6. N-(5'-Phospho-D-ribosylformimino)-5-amino-1- (5''-phospho-D-ribosyl)-4-imidazolecarboxamide ketol-isomerase (rxn03175_c0), EC 5.3.1.16
   H+ + phosphoribosylformiminoaicar-phosphate <-> phosphoribulosylformimino-AICAR-phosphate  (cytosol)
   Genes: CPS_RS17415
   KEGG R04640

7. Imidazole-glycerol-3-phosphate synthase (rxn03135_c0), EC 2.4.2.-, 4.1.3.-, 4.3.2.10
   L-Glutamine + phosphoribulosylformimino-AICAR-phosphate -> L-Glutamate + 2 H+ + D-erythro-imidazol-glycerol-phosphate + AICAR  (cytosol)
   Genes: CPS_RS17410 and CPS_RS17420
   KEGG R04558

8. D-erythro-1-(Imidazol-4-yl)glycerol 3-phosphate hydro-lyase (rxn02473_c0), EC 4.2.1.19
   D-erythro-imidazol-glycerol-phosphate -> H2O + imidazole acetol-phosphate  (cytosol)
   Genes: CPS_RS17405
   KEGG R03457

9. L-Histidinol-phosphate phosphohydrolase (rxn02160_c0), EC 3.1.3.15
   H2O + L-histidinol-phosphate -> Phosphate + L-Histidinol  (cytosol)
   Genes: CPS_RS17405
   KEGG R03013

10. L-Histidinol:NAD+ oxidoreductase (rxn02159_c0), EC 1.1.1.23
   NAD + L-Histidinol <-> NADH + H+ + L-Histidinal  (cytosol)
   Genes: CPS_RS17395 and CPS_RS09160
   KEGG R03012

11. L-Histidinal:NAD+ oxidoreductase (rxn00863_c0), EC 1.1.1.23
   H2O + NAD + L-Histidinal -> NADH + 2 H+ + L-Histidine  (cytosol)
   Genes: CPS_RS17395 and CPS_RS09160
   KEGG R01163

12. L-histidine ammonia-lyase (urocanate-forming) (rxn00867_c0), EC 4.3.1.3
   L-Histidine -> NH3 + Urocanate  (cytosol)
   Genes: CPS_RS04025
   KEGG R01168

13. 4,5-Dihydro-4-oxo-5-imidazolepropanoate hydro-lyase (rxn02085_c0), EC 4.2.1.49
   H+ + 4-Imidazolone-5-propanoate <-> H2O + Urocanate  (cytosol)
   Genes: CPS_RS04030
   KEGG R02914

14. 4-imidazolone-5-propanoate amidohydrolase (rxn01642_c0), EC 3.5.2.7
   H2O + H+ + 4-Imidazolone-5-propanoate -> N-Formimino-L-glutamate  (cytosol)
   Genes: CPS_RS04040
   KEGG R02288

15. N-Formimino-L-glutamate iminohydrolase (rxn01640_c0), EC 3.5.3.13
   H2O + N-Formimino-L-glutamate <-> NH3 + N-Formyl-L-glutamate  (cytosol)
   Genes: CPS_RS19480
   KEGG R02286

16. Imidazole acetaldehyde:NAD+ oxidoreductase (rxn02853_c0), EC 1.2.1.3
   H2O + NAD + Imidazole acetaldehyde -> NADH + 2 H+ + 4-Imidazoleacetate  (cytosol)
   Genes: CPS_RS08355 and CPS_RS04390 and CPS_RS00435 and CPS_RS05870 and CPS_RS09120 and CPS_RS01735 and CPS_RS15295 and CPS_RS20985
   KEGG R04065